Lysine Biosynthesis DAP Pathway in Clostridium acetobutylicum ATCC 824
Subsystem of Clostridium acetobutylicum ATCC 824 SEED model (ModelSEED/ProjectNotebooks), a genome-scale metabolic model of Clostridium acetobutylicum ATCC 824. It holds 6 reactions and 8 genes.

1. 2,3,4,5-Tetrahydrodipicolinate:NADP+ oxidoreductase (rxn02929), EC 1.3.1.26
   NADP + tetrahydrodipicolinate ⇌ NADPH + H+ + Dihydrodipicolinate  (cytosol)
   Genes: peg.2523

2. Acetyl-L,L-diaminopimelate aminotransferase (rxn03086), EC 2.6.1.-
   2-Oxoglutarate + N-acetyl-LL-2,6-diaminopimelate ⇌ L-Glutamate + L-2-Acetamido-6-oxopimelate  (cytosol)
   Genes: peg.2524 or peg.544

3. Acetyl-CoA:L-2,3,4,5-tetrahydrodipicolinate N2-acetyltransferase (rxn03030), EC 2.3.1.89
   H2O + Acetyl-CoA + tetrahydrodipicolinate ⇌ CoA + L-2-Acetamido-6-oxopimelate  (cytosol)
   Genes: peg.2525

4. LL-2,6-Diaminoheptanedioate 2-epimerase (rxn01974), EC 5.1.1.7
   LL-2,6-Diaminopimelate ⇌ meso-2,6-Diaminopimelate  (cytosol)
   Genes: peg.2760

5. meso-2,6-Diaminoheptanedioate carboxy-lyase (rxn00313), EC 4.1.1.20
   H+ + meso-2,6-Diaminopimelate → CO2 + L-Lysine  (cytosol)
   Genes: peg.775

6. L-Aspartate-4-semialdehyde hydro-lyase (adding pyruvate and (rxn01644), EC 4.2.1.52
   Pyruvate + L-Aspartate4-semialdehyde → 2 H2O + H+ + Dihydrodipicolinate  (cytosol)
   Genes: peg.2522 or peg.3712